One carbon pool by folate in Secundilactobacillus similis DSM 23365 = JCM 2765
Subsystem of Lactobacillus similis DSM 23365 = JCM 2765 (Tjmoutinho/Lactobacillus), a genome-scale metabolic model of Secundilactobacillus similis DSM 23365 = JCM 2765. It holds 11 reactions and 9 genes.
The model file names no subsystems; reactions are grouped by the subsystem or pathway that their identifiers have in BiGG, VMH, KEGG or MetaCyc, so a group may be only a fragment of its pathway.

1. 5-methyltetrahydrofolate:NADP+ oxidoreductase, EC 1.5.1.20
   NADP + 5-Methyltetrahydrofolate ⇌ NADPH + H+ + 5-10-Methylenetetrahydrofolate  (cytosol)
   Genes: 1423804_._3_._peg_._3383

2. 5,10-methylenetetrahydrofolate:NADP+ oxidoreductase, EC 1.5.1.5
   NADP + 5-10-Methylenetetrahydrofolate ⇌ NADPH + 5-10-Methenyltetrahydrofolate  (cytosol)
   Genes: (1423804_._3_._peg_._3315 or 1423804_._3_._peg_._337 or 1423804_._3_._peg_._338) and (1423804_._3_._peg_._3315 or 1423804_._3_._peg_._337 or 1423804_._3_._peg_._338)

3. 5,10-Methenyltetrahydrofolate 5-hydrolase(decyclizing), EC 3.5.4.9
   H2O + 5-10-Methenyltetrahydrofolate ⇌ H+ + 10-Formyltetrahydrofolate  (cytosol)
   Genes: 1423804_._3_._peg_._3786 or ((1423804_._3_._peg_._3315 or 1423804_._3_._peg_._337 or 1423804_._3_._peg_._338) and (1423804_._3_._peg_._3315 or 1423804_._3_._peg_._337 or 1423804_._3_._peg_._338))

4. Formate:tetrahydrofolate ligase (ADP-forming), EC 6.3.4.3
   ATP + Formate + Tetrahydrofolate ⇌ ADP + Phosphate + 10-Formyltetrahydrofolate  (cytosol)
   Genes: 1423804_._3_._peg_._3786

5. rxn03005, EC 2.1.2.2
   2 H+ + Tetrahydrofolate + N-Formyl-GAR ⇌ H2O + 5-10-Methenyltetrahydrofolate + GAR  (cytosol)
   Genes: 1423804_._3_._peg_._3259

6. S-Aminomethyldihydrolipoylprotein:(6S)-tetrahydrofolate aminomethyltransferase (ammonia-forming), EC 2.1.2.10
   H2O + 5-10-Methenyltetrahydrofolate ⇌ H+ + 5-Formyltetrahydrofolate  (cytosol)
   Genes: 1423804_._3_._peg_._3259

7. 5-Formyltetrahydrofolate:L-glutamate N-formiminotransferase, EC 2.1.2.5
   L-Glutamate + 5-Formyltetrahydrofolate ⇌ H+ + Tetrahydrofolate + N-Formyl-L-glutamate  (cytosol)
   Genes: 1423804_._3_._peg_._3328

8. 5,6,7,8-Tetrahydrofolate:NADP+ oxidoreductase, EC 1.5.1.3
   NADP + Tetrahydrofolate ⇌ NADPH + H+ + Dihydrofolate  (cytosol)
   Genes: 1423804_._3_._peg_._1840

9. Dihydrofolate:NADP+ oxidoreductase, EC 1.5.1.3
   NADP + Dihydrofolate ⇌ NADPH + H+ + Folate  (cytosol)
   Genes: 1423804_._3_._peg_._1840

10. 5-Formyltetrahydrofolate cyclo-ligase (ADP-forming), EC 6.3.3.2
   ATP + 5-Formyltetrahydrofolate → ADP + Phosphate + 5-10-Methenyltetrahydrofolate  (cytosol)
   Genes: 1423804_._3_._peg_._2948

11. 5-methyltetrahydrofolate:NAD+ oxidoreductase, EC 1.5.1.20
   NAD + 5-Methyltetrahydrofolate ⇌ NADH + H+ + 5-10-Methylenetetrahydrofolate  (cytosol)
   Genes: 1423804_._3_._peg_._3383